1349.244 (emmamglass/Bacterial_Pathogens_GENRE_Database): Lipopolysaccharide biosynthesis
Organism: Streptococcus uberis
4 reactions and 4 genes.
The model file names no subsystems; reactions are grouped by the subsystem or pathway that their identifiers have in BiGG, VMH, KEGG or MetaCyc, so a group may be only a fragment of its pathway.
The model names genes by KEGG entries, such as era:ERE_05920. These are probably homologs, not this organism's own genes.

- 3-Deoxy-D-manno-octulosonate8-phosphate + H2O => Phosphate + KDO in the cytosol. 3-Deoxy-Manno-Octulosonate-8-Phosphatase (EC 3.1.3.45), encoded by era:ERE_05920.
- KDO + CTP => CMP-KDO + PPi + H+ in the cytosol. CTP:3-deoxy-D-manno-octulosonate cytidylyltransferase (EC 2.7.7.38), encoded by lyj:FKV23_08795.
- UDP-2,3-bis(3-hydroxytetradecanoyl)glucosamine + Lipid X <=> Lipid A disaccharide + UDP in the cytosol. Udp-2,3-Bis(3-Hydroxytetradecanoyl)Glucosamine:2,3-Bis-(3-Hydroxytetradecanoyl)-Alpha-D-Glucosaminyl-1-Phosphate 2,3-Bis(3-Hydroxytetradecanoyl)-Glucosaminyltransferase (EC 2.4.1.182), encoded by bacc:BRDCF_p905.
- UDP-3-O-(beta-hydroxymyristoyl)-N-acetylglucosamine + H2O <=> UDP-3-O-(beta-hydroxymyristoyl)-D-glucosamine + Acetate in the cytosol. LpxC deacetylase (EC 3.5.1.108), encoded by ote:Oter_4016.

Genes: lyj:FKV23_08795, era:ERE_05920, bacc:BRDCF_p905, ote:Oter_4016